# 1-Acyl-sn-glycero-3-phosphoglycerol (N-C16:0) metabolism (SMP0701985)

Organism: Pseudomonas putida (strain DSM 28022 / S16)
Category: Metabolite Pathway / Metabolic
Propagated by homology from SMP0653502

## Description
The metabolism of 1-Acyl-sn-glycero-3-phosphoethanolamine compounds represents a tightly coordinated sequence of biosynthetic and degradative processes that connect lipid metabolism with central carbon pathways such as glycolysis. The pathway typically begins with the formation of glycerol 3-phosphate, generated through the NADPH-dependent reduction of dihydroxyacetone phosphate (DHAP) by glycerol-3-phosphate dehydrogenase, linking the lipid pathway to glycolytic intermediates. This glycerol 3-phosphate then serves as a foundational scaffold for phospholipid biosynthesis. In the first acylation step, glycerol-3-phosphate acyltransferase transfers an acyl group from a corresponding acyl-CoA (such as lauroyl-, myristoyl-, or palmitoyl-CoA) to the sn-1 position, producing a lysophosphatidic acid (LysoPA) species. A second acyl chain, typically unsaturated, is added at the sn-2 position by 1-acylglycerol-3-phosphate O-acyltransferase, forming a fully acylated phosphatidic acid (PA). This PA is then activated by CDP-diglyceride synthetase using cytidine triphosphate (CTP) to yield CDP-diacylglycerol (CDP-DG), a key intermediate in the biosynthesis of phospholipids. Through the action of phosphatidylserine synthase, L-serine is incorporated to form phosphatidylserine (PS), which is subsequently decarboxylated by phosphatidylserine decarboxylase to produce phosphatidylethanolamine (PE). This PE can then undergo N-acylation of its ethanolamine headgroup, catalyzed by phospholipase A1, which transfers an additional acyl group (often saturated) from an acyl-CoA to form 1-Acyl-sn-glycero-3-phosphoethanolamine (N-acyl-PE). At this point, the N-acyl-PE molecule may function as a membrane-associated signaling or structural lipid. However, it can also be routed back into central metabolism. Glycerophosphoryl diester phosphodiesterase hydrolyzes the compound to yield 1-acyl-sn-glycerol 3-phosphate, ethanolamine, and a proton. The liberated ethanolamine is further catabolized by ethanolamine ammonia-lyase, which converts it into acetaldehyde and ammonia. Acetaldehyde is then oxidized by acetaldehyde dehydrogenase in the presence of NAD⁺ and Coenzyme A to form acetyl-CoA, a core metabolic intermediate that feeds directly into the TCA cycle or glycolysis via the acetyl-CoA.